Alternate Carbon Metabolism in Thermotoga maritima MSB8
Subsystem of Result_T_maritima_iTZ479 (ankueken/SCC), a genome-scale metabolic model of Thermotoga maritima MSB8. It holds 10 reactions and 13 genes.

- D-Glyceraldehyde + H+ + Nicotinamide adenine dinucleotide - reduced <=> Glycerol + Nicotinamide adenine dinucleotide in the cytosol. alcohol dehydrogenase (glycerol) (EC 1.1.1.21, 1.1.1.72), encoded by TM_0111 and TM_0920.
- Glycerol + Nicotinamide adenine dinucleotide <=> Dihydroxyacetone + H+ + Nicotinamide adenine dinucleotide - reduced in the cytosol. Glycerol dehydrogenase reversible, encoded by TM_0423.
- ATP + Glycerol => ADP + Glycerol 3-phosphate + H+ in the cytosol. glycerol kinase (EC 2.7.1.30), encoded by TM_0952 or TM_1430.
- Glycerol 3-phosphate + Nicotinamide adenine dinucleotide <=> Dihydroxyacetone phosphate + H+ + Nicotinamide adenine dinucleotide - reduced in the cytosol. glycerol-3-phosphate dehydrogenase (NAD) (EC 1.1.1.8, 1.1.1.94), encoded by TM_1432 or TM_0378.
- Dihydroxyacetone phosphate + H2O => Dihydroxyacetone + Phosphate in the cytosol. alkaline phosphatase (EC 3.1.3, 3.1.3.1, 3.1.3.2), encoded by TM_0156.
- ATP + D-Mannose => ADP + H+ + D-Mannose 6-phosphate in the cytosol. hexokinase (D-mannose:ATP) (EC 2.7.1.1, 2.7.1.7), no gene assigned.
- D-Mannose 6-phosphate <=> D-Fructose 6-phosphate in the cytosol. mannose-6-phosphate isomerase (EC 5.3.1.8), encoded by TM_0736.
- H2O + Lactose => D-Galactose + D-Glucose in the cytosol. b-galactosidase (EC 3.2.1.108, 3.2.1.23), encoded by TM_1195 or TM_1193.
- H2O + Maltose => 2 D-Glucose in the cytosol. alpha-glucosidase (EC 3.2.1.20), encoded by TM_1834.
- ATP + D-Xylulose => ADP + H+ + D-Xylulose 5-phosphate in the cytosol. xylulokinase (EC 2.7.1.17), encoded by TM_0116.

Genes: TM_0111, TM_0920, TM_0156, TM_1432, TM_0378, TM_0423, TM_0952, TM_1430, TM_1195, TM_1193, TM_1834, TM_0736, TM_0116